# Cardiolipin Biosynthesis CL(22:5(4Z,7Z,10Z,13Z,16Z)/20:5(5Z,8Z,11Z,14Z,17Z)/22:5(4Z,7Z,10Z,13Z,16Z)/18:2(9Z,12Z)) (SMP0252415)

Organism: Homo sapiens
Category: Metabolite Pathway / Metabolic

## Summary
Cardiolipin (CL) is an important component of the inner mitochondrial membrane where it constitutes about 20% of the total lipid composition. It is essential for the optimal function of numerous enzymes that are involved in mitochondrial energy metabolism (Wikipedia). Cardiolipin biosynthesis occurs mainly in the mitochondria, but there also exists an alternative synthesis route for CDP-diacylglycerol that takes place in the endoplasmic reticulum. This second route may supplement this pathway. All membrane-localized enzymes are coloured dark green in the image. First, dihydroxyacetone phosphate (or glycerone phosphate) from glycolysis is used by the cytosolic enzyme glycerol-3-phosphate dehydrogenase [NAD(+)] to synthesize sn-glycerol 3-phosphate. Second, the mitochondrial outer membrane enzyme glycerol-3-phosphate acyltransferase esterifies an acyl-group to the sn-1 position of sn-glycerol 3-phosphate to form 1-acyl-sn-glycerol 3-phosphate (lysophosphatidic acid or LPA). Third, the enzyme 1-acyl-sn-glycerol-3-phosphate acyltransferase converts LPA into phosphatidic acid (PA or 1,2-diacyl-sn-glycerol 3-phosphate) by esterifying an acyl-group to the sn-2 position of the glycerol backbone. PA is then transferred to the inner mitochondrial membrane to continue cardiolipin synthesis. Fourth, magnesium-dependent phosphatidate cytidylyltransferase catalyzes the conversion of PA into CDP-diacylglycerol. Fifth, CDP-diacylglycerol--glycerol-3-phosphate 3-phosphatidyltransferase synthesizes phosphatidylglycerophosphate (PGP). Sixth, phosphatidylglycerophosphatase and protein-tyrosine phosphatase dephosphorylates PGP to form phosphatidylglycerol (PG). Last, cardiolipin synthase catalyzes the synthesis of cardiolipin by transferring a phosphatidyl group from a second CDP-diacylglycerol to PG. It requires a divalent metal cation cofactor.

## Proteins
Glycerol-3-phosphate dehydrogenase [NAD(+)], cytoplasmic (GPD1, P21695); 1-Acyl-sn-glycerol-3-phosphate acyltransferase epsilon (AGPAT5, Q9NUQ2); Phosphatidate cytidylyltransferase 2 (CDS2, O95674); CDP-diacylglycerol--glycerol-3-phosphate 3-phosphatidyltransferase, mitochondrial (PGS1, Q32NB8); Phosphatidylglycerophosphatase and protein-tyrosine phosphatase 1 (PTPMT1, Q8WUK0); Cardiolipin synthase (CRLS1, Q9UJA2); Glycerol-3-phosphate acyltransferase

## Genes in the diagram
GPAM

## Metabolites
CDP-DG(22:5(4Z,7Z,10Z,13Z,16Z)/18:2(9Z,12Z)); Coenzyme A; Cytidine monophosphate; Cytidine triphosphate; Dihydroxyacetone phosphate; Eicosapentaenoyl-CoA; Glycerol 3-phosphate; Hydrogen Ion; LysoPA(22:5(4Z,7Z,10Z,13Z,16Z)/0:0); NAD; NADH; Osbondoyl-CoA; PA(22:5(4Z,7Z,10Z,13Z,16Z)/20:5(5Z,8Z,11Z,14Z,17Z)); PG(16:0/16:0); Phosphate; Pyrophosphate; Water

## Reactions among these elements
1. Dihydroxyacetone phosphate + NADH => Glycerol 3-phosphate + NAD; catalyst: Glycerol-3-phosphate dehydrogenase [NAD(+)], cytoplasmic (GPD1)
2. Osbondoyl-CoA + Glycerol 3-phosphate => Coenzyme A + LysoPA(22:5(4Z,7Z,10Z,13Z,16Z)/0:0); catalyst: Glycerol-3-phosphate acyltransferase (GPAM)

## References
PMID 16678169, PMID 21173190, PMID 22409430, PMID 18238778, PMID 24549054, PMID 7772607, PMID 14702039, PMID 17974005